AGORA2 Streptococcus pneumoniae GA07228: Reactions with no subsystem
Organism: Streptococcus pneumoniae GA07228
4 reactions and 5 genes.

- ADP [cytosol] + 4 H+ [extracellular space] + phosphate [cytosol] => ATP [cytosol] + H2O [cytosol] + 3 H+ [cytosol]. ATP synthase (four protons for one ATP) (EC 3.6.3.14), encoded by SPAR13_RS09855 and unknown genes and SPAR13_RS09845 and unknown gene and SPAR13_RS09850 and SPAR13_RS09835 and SPAR13_RS09840 and unknown gene.
- H+ + Menaquinol 8 + Trimethylamine N-oxide => H2O + Menaquinone 8 + trimethylamine in the cytosol. Trimethylamine N-oxide reductase (menaquinol 8) (EC 1.6.6.9), no gene assigned.
- 0.0079397 10-Formyltetrahydrofolate + 0.0079397 2-Demethylmenaquinone 8 + 0.0079397 5-Methyltetrahydrofolate + 0.0079397 acyl carrier protein + 0.0018061 Peptidoglycan polymer (n subunits) + 0.0079397 Adenosylcobalamin + 0.0018061 Anteisoheptadecanoyllipoteichoic acid (n=24), linked, unsubstituted + 0.0018061 Anteisoheptadecanoyllipoteichoic acid (n=24), linked, N-acetyl-D-glucosamine + 0.0018061 Anteisoheptadecanoyllipoteichoic acid (n=24), linked, D-alanine substituted + 0.0018061 Anteisoheptadecanoyllipoteichoic acid (n=24), linked, glucose substituted + 0.26756 L-alanine + 0.0079397 S-Adenosyl-L-methionine + 0.1934 L-arginine + 0.14833 L-asparagine + 0.14833 L-aspartate + 41.2914 ATP + 0.0079397 calcium(2+) + 0.0079397 Chloride + 0.0085871 cardiolipin (tetraoctadecanoyl, n-C18:0) + 0.0085871 cardiolipin (14-methyl-hexadecanoyl, anteiso-C17) + 0.0085871 cardiolipin (15-methyl-hexadecanoyl, iso-C17) + 0.0079397 CoA + 0.0079397 Co2+ + 0.026124 CTP + 0.0079397 Cu2+ + 0.056954 L-cysteine + 0.016126 dATP + 0.01075 dCTP + 0.01075 dGTP + DNA replication + 0.016126 dTTP + 0.0079397 FAD + 0.0079397 Fe2+ + 0.0079397 Fe3+ + 0.261 L-glutamine + 0.261 L-glutamate + 0.40933 Glycine + 0.0018061 glycerol teichoic acid (n=45), linked, unsubstituted + 0.0018061 glycerol teichoic acid (n=45), linked, D-ala substituted + 0.0018061 glycerol teichoic acid (n=45), linked, glucose substituted + 0.0079397 Reduced glutathione + 0.042403 GTP + 41.257 H+ + 0.081948 L-histidine + 0.0018061 Isoheptadecanoyllipoteichoic acid (n=24), linked, unsubstituted + 0.0018061 Isoheptadecanoyllipoteichoic acid (n=24), linked, N-acetyl-D-glucosamine + 0.0018061 Isoheptadecanoyllipoteichoic acid (n=24), linked, D-alanine substituted + 0.0018061 Isoheptadecanoyllipoteichoic acid (n=24), linked, glucose substituted + 0.27043 L-isoleucine + 0.0079397 potassium + 0.34746 L-leucine + 0.3237 L-lysine + 0.1135 L-methionine + 0.0079397 magnesium + 0.0079397 Mn2+ + 0.0079397 Menaquinone 8 + 0.0079397 NAD+ + 0.0079397 NADP+ + 0.0085871 phosphatidylethanolamine (dioctadecanoyl, n-C18:0) + 0.0085871 Phosphatidylethanolamine (14-methyl-hexadecanoyl, anteiso-C17) + 0.0085871 Phosphatidylethanolamine (15-methyl-hexadecanoyl, iso-C17) + 0.0085871 Phosphatidylglycerol (dioctadecanoyl, n-C18:0) + 0.0085871 Phosphatidylglycerol (14-methyl-hexadecanoyl, anteiso-C17) + 0.0085871 Phosphatidylglycerol (15-methyl-hexadecanoyl, iso-C17) + 0.17619 L-phenylalanine + 0.0079397 Protoheme + 0.16103 L-proline + Protein biosynthesis + 0.0079397 Putrescine + 0.0079397 Pyridoxal 5-phosphate + 0.0079397 Ubiquinone-8 + 0.0079397 Riboflavin + RNA transcription + 0.21675 L-serine + 0.0079397 Siroheme + 0.0079397 sulfate + 0.0079397 Spermidine + 0.0018061 Stearoyllipoteichoic acid (n=24), linked, unsubstituted + 0.0018061 Stearoyllipoteichoic acid (n=24), linked, N-acetyl-D-glucosamine + 0.0018061 Stearoyllipoteichoic acid (n=24), linked, D-alanine substituted + 0.0018061 Stearoyllipoteichoic acid (n=24), linked, glucose substituted + 0.0018061 minor teichoic acid (acetylgalactosamine glucose phosphate, n=30) + 0.0079397 5,6,7,8-Tetrahydrofolate + 0.0079397 Thiamine diphosphate + 0.18684 L-threonine + 0.054496 L-tryptophan + 0.11104 L-tyrosine + 0.0018061 Undecaprenyl diphosphate + 0.028225 UTP + 0.30772 L-valine + 0.0079397 Zinc => 0.0072242 Peptidoglycan polymer (n-1 subunits) + 41.257 ADP + 0.0079397 apoprotein + Produced biomass + 0.0079397 Cobinamide + 0.0079397 5,6-Dimethylbenzimidazole + 45.354 H2O + 41.2491 phosphate + 0.1849 Diphosphate in the cytosol. bio1, no gene assigned.
- 2-Demethylmenaquinol 8 + H+ + Trimethylamine N-oxide => 2-Demethylmenaquinone 8 + H2O + trimethylamine in the cytosol. Trimethylamine N-oxide reductase (demethylmenaquinol 8) (EC 1.6.6.9), no gene assigned.